Aminoacyl-tRNA biosynthesis in Staphylococcus pseudintermedius (strain ED99)
Subsystem of Path2Models BMID000000142401, a genome-scale metabolic model of Staphylococcus pseudintermedius (strain ED99). It holds 24 reactions and 25 genes.
The model assigns no subsystems; reactions are grouped by the KEGG pathway of their KEGG reaction, so a group may be only a fragment of its pathway. Arrows are two-way because the pipeline did not curate directions.

reaction | equation | compartment | EC | gene rule | PMID
MNXR55425_i: 10-Formyltetrahydrofolate:L-methionyl-tRNA N-formyltransferase | (6S)-5,6,7,8-tetrahydrofolate + N-formylmethionyl-tRNA(fMet) <-> 10-formyltetrahydrofolate(2-) + Met-tRNA(Met) | intracellular | 2.1.2.9 | SPSE_1587 | -
MNXR48613_i: L-Methionine:tRNAMet ligase (AMP-forming) | H(+) + diphosphate(3-) + AMP + Met-tRNA(Met) <-> ATP + L-methionine zwitterion + tRNA(Met) | intracellular | 6.1.1.10 | SPSE_2321 | -
MNXR55176_i: L-Cysteine:tRNA(Cys) ligase (AMP-forming) | H(+) + ATP + L-cysteine zwitterion + tRNA(Cys) <-> diphosphate(3-) + AMP + L-cysteinyl-tRNA(Cys) | intracellular | 6.1.1.16 | SPSE_2257 | -
MNXR48610_i: L-Isoleucine:tRNA(Ile) ligase (AMP-forming) | H(+) + diphosphate(3-) + AMP + L-isoleucyl-tRNA(Ile) <-> L-isoleucine zwitterion + ATP + tRNA(Ile) | intracellular | 6.1.1.5 | SPSE_1607 | -
MNXR48605_i: L-Asparagine:tRNA(Asn) ligase (AMP-forming) | H(+) + diphosphate(3-) + AMP + Asn-tRNA(Asn) <-> L-asparagine zwitterion + ATP + tRNA(Asn) | intracellular | 6.1.1.22 | SPSE_1339 | -
MNXR48609_i: L-Histidine:tRNA(His) ligase (AMP-forming) | H(+) + diphosphate(3-) + AMP + L-histidyl-tRNA(His) <-> L-histidine zwitterion + ATP + tRNA(His) | intracellular | 6.1.1.21 | SPSE_1161 | -
MNXR48614_i: L-Phenylalanine:tRNA(Ala) ligase (AMP-forming) | H(+) + diphosphate(3-) + AMP + L-phenylalanyl-tRNA(Phe) <-> ATP + tRNA(Phe) + L-phenylalanine | intracellular | 6.1.1.20 | SPSE_1659 or SPSE_1660 | -
MNXR48603_i: L-Arginine:tRNA(Arg) ligase (AMP-forming) | 2 H(+) + diphosphate(3-) + AMP + Arg-tRNA(Arg) <-> ATP + L-argininium(1+) + tRNA(Arg) | intracellular | 6.1.1.19 | SPSE_0406 or SPSE_2153 | -
MNXR48608_i: glycine:tRNA(Gly) ligase (AMP-forming) | H(+) + diphosphate(3-) + AMP + glycyl-tRNA(Gly) <-> glycine + ATP + tRNA(Gly) | intracellular | 6.1.1.14 | SPSE_1224 | -
MNXR55086_i: L-Aspartate:tRNA(Asp) ligase (AMP-forming) | ATP + L-aspartate(1-) + tRNA(Asp) <-> diphosphate(3-) + AMP + L-aspartyl-tRNA(Asn) | intracellular | 6.1.1.12, 6.1.1.23 | SPSE_1162 | -
MNXR36000_i: Asp-tRNA(Asn):L-glutamine amido-ligase (ADP-forming) | H2O + ATP + L-glutamine zwitterion + L-aspartyl-tRNA(Asn) <-> 2 H(+) + ADP + L-glutamate + Asn-tRNA(Asn) + phosphate | intracellular | 6.3.5.6 | SPSE_0841 or SPSE_0842 or SPSE_0843 | -
MNXR59559_i: Glu-tRNA(Gln):L-glutamine amido-ligase(ADP-forming) | H2O + ATP + L-glutamine zwitterion + L-glutamyl-tRNA(Glu) <-> 2 H(+) + ADP + L-glutamate + Gln-tRNA(Gln) + phosphate | intracellular | 6.3.5.7 | SPSE_0841 or SPSE_0842 or SPSE_0843 | -
MNXR59509_i: L-Glutamate:tRNA(Gln) ligase (AMP-forming) | H(+) + ATP + tRNA(Gln) + L-glutamate <-> diphosphate(3-) + AMP + L-glutamyl-tRNA(Glu) | intracellular | 6.1.1.24 | SPSE_2259 | -
MNXR48752_i: L-glutamate:tRNA(Glu) ligase (AMP-forming) | ATP + L-glutamate + tRNA(Glu) <-> diphosphate(3-) + AMP + L-glutamyl-tRNA(Glu) | intracellular | 6.1.1.17, 6.1.1.24 | SPSE_2259 | -
MNXR48615_i: L-Serine:tRNA(Ser) ligase (AMP-forming) | H(+) + diphosphate(3-) + AMP + L-seryl-tRNA(Ser) <-> ATP + L-serine + tRNA(Ser) | intracellular | 6.1.1.11 | SPSE_0010 | -
MNXR60695_i: L-serine:tRNASec ligase (AMP-forming) | H(+) + ATP + L-serine + tRNA(Sec) <-> diphosphate(3-) + AMP + L-seryl-tRNA(Sec) | intracellular | 6.1.1.11 | SPSE_0010 | -
MNXR50045_i: L-Valine:tRNAVal ligase (AMP-forming) | H(+) + diphosphate(3-) + AMP + L-valyl-tRNA(Val) <-> L-valine zwitterion + ATP + tRNA(Val) | intracellular | 6.1.1.9 | SPSE_1139 | -
MNXR39686_i: L-Alanine:tRNA(Ala) ligase (AMP-forming) | H(+) + diphosphate(3-) + AMP + Ala-tRNA(Ala) <-> ATP + L-alanine zwitterion + tRNA(Ala) | intracellular | 6.1.1.7 | SPSE_1174 | -
MNXR55679_i: L-Lysine:tRNALys ligase (AMP-forming) | H(+) + ATP + L-lysinium(1+) + MNXM95609 <-> diphosphate(3-) + AMP + L-lysyl-tRNA(Lys) | intracellular | 6.1.1.6 | SPSE_2293 | -
MNXR48611_i: L-Leucine:tRNA(Leu) ligase (AMP-forming) | H(+) + diphosphate(3-) + AMP + Leu-tRNA(Leu) <-> L-leucine zwitterion + ATP + tRNA(Leu) | intracellular | 6.1.1.4 | SPSE_1035 | -
MNXR48616_i: L-Threonine:tRNA(Thr) ligase (AMP-forming) | H(+) + diphosphate(3-) + AMP + L-threonyl-tRNA(Thr) <-> L-threonine zwitterion + ATP + tRNA(Thr) | intracellular | 6.1.1.3 | SPSE_1117 | -
MNXR48617_i: L-Tryptophan -tRNA(Trp) ligase (AMP-forming) | H(+) + diphosphate(3-) + AMP + L-tryptophyl-tRNA(Trp) <-> ATP + tRNA(Trp) + L-tryptophan zwitterion | intracellular | 6.1.1.2 | SPSE_1849 | -
MNXR39679_i: L-Tyrosine:tRNA(Tyr) ligase (AMP-forming) | H(+) + diphosphate(3-) + AMP + L-tyrosyl-tRNA(Tyr) <-> ATP + L-tyrosine zwitterion + tRNA(Tyr) | intracellular | 6.1.1.1 | SPSE_1063 | -
MNXR39691_i: L-proline:tRNA(Pro) ligase (AMP-forming) | H(+) + diphosphate(3-) + AMP + L-prolyl-tRNA(Pro) <-> L-proline + ATP + tRNA(Pro) | intracellular | 6.1.1.15 | SPSE_1518 | -

Genes: SPSE_1587, SPSE_1607, SPSE_1339, SPSE_1161, SPSE_1659, SPSE_1660, SPSE_0406, SPSE_2153, SPSE_2257, SPSE_1224, SPSE_1162, SPSE_0010, SPSE_2321, SPSE_1139, SPSE_1174, SPSE_2293, SPSE_1035, SPSE_1117, SPSE_1849, SPSE_1063, SPSE_1518, SPSE_0841, SPSE_0842, SPSE_0843, SPSE_2259